One subsystem of Synechocystis sp. PCC 6803 (krotlkpt/syn6803), a genome-scale metabolic model of Synechocystis sp. PCC 6803: 29 reactions and 10 genes.
The model file names no subsystems; reactions are grouped by the subsystem or pathway that their identifiers have in BiGG, VMH, KEGG or MetaCyc, so a group may be only a fragment of its pathway.

1. Glycerol 3 phosphate dehydrogenase  NAD, EC 1.1.1.94
   sn-Glycerol 3-phosphate + NAD+ ⇌ Glycerone phosphate + NADH + H+  (cytosol)
   Genes: slr1755
   KEGG R00842; MetaNetX MNXR99876

2. Glycerol-3-phosphate acyltransferase (C16:0), EC 2.3.1.15
   sn-Glycerol 3-phosphate + (9Z)-Hexadecanoyl-[acp] ⇌ 1-hexadecanoyl-sn-glycerol 3-phosphate + Acyl-carrier protein  (cytosol)
   Genes: sll1973 and slr1510
   MetaNetX MNXR151274

3. 1-hexadecanoyl-sn-glycerol 3-phosphate O-acyltransferase (n-C16:0), EC 2.3.1.51
   1-hexadecanoyl-sn-glycerol 3-phosphate + (9Z)-Hexadecanoyl-[acp] + 2 H+ → Acyl-carrier protein + 1,2-dihexadecanoyl-sn-glycerol 3-phosphate  (cytosol)
   Genes: sll1848 and sll1752 and slr2060
   MetaNetX MNXR95561

4. Phosphatidate phosphatase (n-C16:0), EC 3.1.3.4
   H2O + 1,2-dihexadecanoyl-sn-glycerol 3-phosphate → 1,2-Diacyl-sn-glycerol (dihexadecanoyl, n-C16:0) + Orthophosphate + 2 H+  (cytosol)
   Genes: sll0545
   MetaNetX MNXR102350

5. Diacylglycerol kinase (n-C16:0), EC 2.7.1.107
   1,2-Diacyl-sn-glycerol (dihexadecanoyl, n-C16:0) + ATP ⇌ ADP + 1,2-dihexadecanoyl-sn-glycerol 3-phosphate  (cytosol)
   Genes: slr0054
   MetaNetX MNXR97094

6. CDP-diacylglycerol synthetase (n-C16:0), EC 2.7.7.41
   CTP + 2 H+ + 1,2-dihexadecanoyl-sn-glycerol 3-phosphate → CDP-1,2-dihexadecanoylglycerol + Diphosphate  (cytosol)
   Genes: slr1369
   MetaNetX MNXR190200

7. Phosphatidylglycerol synthase (n-C16:0), EC 2.7.8.5
   CDP-1,2-dihexadecanoylglycerol + sn-Glycerol 3-phosphate → CMP + 4 H+ + Phosphatidylglycerophosphate (dihexadecanoyl, n-C16:0)  (cytosol)
   Genes: sll1522
   MetaNetX MNXR145988

8. Phosphatidylglycerol phosphate phosphatase (n-C16:0), EC 3.1.3.27
   H2O + Phosphatidylglycerophosphate (dihexadecanoyl, n-C16:0) → Phosphatidylglycerol (dihexadecanoyl, n-C16:0) + Orthophosphate  (cytosol)
   MetaNetX MNXR145980

9. Glycerol-3-phosphate acyltransferase (C16:1), EC 2.3.1.15
   sn-Glycerol 3-phosphate + Cis-hexadec-9-enoyl-[acyl-carrier protein] (n-C16:1) + 2 H+ → 1-hexadec-9-enoyl-sn-glycerol 3-phosphate + Acyl-carrier protein  (cytosol)
   Genes: sll1973 and slr1510
   MetaNetX MNXR99859

10. 1-hexadec-7-enoyl-sn-glycerol 3-phosphate O-acyltransferase (n-C16:1), EC 2.3.1.51
   1-hexadec-9-enoyl-sn-glycerol 3-phosphate + Cis-hexadec-9-enoyl-[acyl-carrier protein] (n-C16:1) → Acyl-carrier protein + 1,2-dihexadec-9-enoyl-sn-glycerol 3-phosphate  (cytosol)
   Genes: sll1848 and sll1752 and slr2060
   MetaNetX MNXR95564

11. Phosphatidate phosphatase (n-C16:1)
   H2O + 1,2-dihexadec-9-enoyl-sn-glycerol 3-phosphate → 1,2-Diacyl-sn-glycerol (dihexadec-9-enoyl, n-C16:1) + Orthophosphate + 2 H+  (cytosol)
   Genes: sll0545
   MetaNetX MNXR102353

12. Diacylglycerol kinase (n-C16:1)
   1,2-Diacyl-sn-glycerol (dihexadec-9-enoyl, n-C16:1) + ATP ⇌ ADP + 1,2-dihexadec-9-enoyl-sn-glycerol 3-phosphate  (cytosol)
   Genes: slr0054
   MetaNetX MNXR97097

13. CDP-diacylglycerol synthetase (n-C16:1), EC 2.7.7.41
   CTP + 2 H+ + 1,2-dihexadec-9-enoyl-sn-glycerol 3-phosphate → CDP-1,2-dihexadec-9-enoylglycerol + Diphosphate  (cytosol)
   Genes: slr1369
   MetaNetX MNXR153308

14. Phosphatidylglycerol synthase (n-C16:1), EC 2.7.8.5
   CDP-1,2-dihexadec-9-enoylglycerol + sn-Glycerol 3-phosphate → CMP + H+ + Phosphatidylglycerophosphate (dihexadec-9-enoyl, n-C16:1)  (cytosol)
   Genes: sll1522
   MetaNetX MNXR145990

15. Phosphatidylglycerol phosphate phosphatase (n-C16:1), EC 3.1.3.27
   H2O + Phosphatidylglycerophosphate (dihexadec-9-enoyl, n-C16:1) → Phosphatidylglycerol (dihexadec-9-enoyl, n-C16:1) + Orthophosphate + 2 H+  (cytosol)
   MetaNetX MNXR145982

16. Glycerol-3-phosphate acyltransferase (C18:0), EC 2.3.1.15
   sn-Glycerol 3-phosphate + Octadecanoyl-[acyl-carrier protein] + 2 H+ → 1-octadecanoyl-sn-glycerol 3-phosphate + Acyl-carrier protein  (cytosol)
   Genes: sll1973 and slr1510
   MetaNetX MNXR99860

17. 1-octadecanoyl-sn-glycerol 3-phosphate O-acyltransferase (n-C18:0), EC 2.3.1.51
   1-octadecanoyl-sn-glycerol 3-phosphate + Octadecanoyl-[acyl-carrier protein] → Acyl-carrier protein + 1,2-dioctadecanoyl-sn-glycerol 3-phosphate  (cytosol)
   Genes: sll1848 and sll1752 and slr2060
   MetaNetX MNXR95565

18. Phosphatidate phosphatase (n-C18:0)
   H2O + 1,2-dioctadecanoyl-sn-glycerol 3-phosphate → 1,2-Diacyl-sn-glycerol (dioctadecanoyl, n-C18:0) + Orthophosphate + 2 H+  (cytosol)
   Genes: sll0545
   MetaNetX MNXR102354

19. Diacylglycerol kinase (n-C18:0)
   1,2-Diacyl-sn-glycerol (dioctadecanoyl, n-C18:0) + ATP ⇌ ADP + 1,2-dioctadecanoyl-sn-glycerol 3-phosphate  (cytosol)
   Genes: slr0054
   MetaNetX MNXR97098

20. CDP-diacylglycerol synthetase (n-C18:0), EC 2.7.7.41
   CTP + 2 H+ + 1,2-dioctadecanoyl-sn-glycerol 3-phosphate → CDP-1,2-dioctadecanoylglycerol + Diphosphate  (cytosol)
   Genes: slr1369
   MetaNetX MNXR153310

21. Phosphatidylglycerol synthase (n-C18:0), EC 2.7.8.5
   CDP-1,2-dioctadecanoylglycerol + sn-Glycerol 3-phosphate → CMP + H+ + Phosphatidylglycerophosphate (dioctadecanoyl, n-C18:0)  (cytosol)
   Genes: sll1522
   MetaNetX MNXR145992

22. Phosphatidylglycerol phosphate phosphatase (n-C18:0), EC 3.1.3.27
   H2O + Phosphatidylglycerophosphate (dioctadecanoyl, n-C18:0) → Phosphatidylglycerol (dioctadecanoyl, n-C18:0) + Orthophosphate + 2 H+  (cytosol)
   MetaNetX MNXR145984

23. Glycerol-3-phosphate acyltransferase (C18:1), EC 2.3.1.15
   sn-Glycerol 3-phosphate + Cis-octadec-11-enoyl-[acyl-carrier protein] (n-C18:1) + 2 H+ → 1-octadec-11-enoyl-sn-glycerol 3-phosphate + Acyl-carrier protein  (cytosol)
   Genes: sll1973 and slr1510
   MetaNetX MNXR99862

24. 1-octadec-7-enoyl-sn-glycerol 3-phosphate O-acyltransferase (n-C18:1), EC 2.3.1.51
   1-octadec-11-enoyl-sn-glycerol 3-phosphate + Cis-octadec-11-enoyl-[acyl-carrier protein] (n-C18:1) → Acyl-carrier protein + 1,2-dioctadec-11-enoyl-sn-glycerol 3-phosphate  (cytosol)
   Genes: sll1848 and sll1752 and slr2060
   MetaNetX MNXR95567

25. Phosphatidate phosphatase (n-C18:1)
   H2O + 1,2-dioctadec-11-enoyl-sn-glycerol 3-phosphate → 1,2-Diacyl-sn-glycerol (dioctadec-11-enoyl, n-C18:1) + Orthophosphate + 2 H+  (cytosol)
   Genes: sll0545
   MetaNetX MNXR102356

26. Diacylglycerol kinase (n-C18:1)
   1,2-Diacyl-sn-glycerol (dioctadec-11-enoyl, n-C18:1) + ATP ⇌ ADP + 1,2-dioctadec-11-enoyl-sn-glycerol 3-phosphate  (cytosol)
   Genes: slr0054
   MetaNetX MNXR97100

27. CDP-diacylglycerol synthetase (n-C18:1), EC 2.7.7.41
   CTP + 2 H+ + 1,2-dioctadec-11-enoyl-sn-glycerol 3-phosphate → CDP-1,2-dioctadec-11-enoylglycerol + Diphosphate  (cytosol)
   Genes: slr1369
   MetaNetX MNXR153312

28. Phosphatidylglycerol synthase (n-C18:1), EC 2.7.8.5
   CDP-1,2-dioctadec-11-enoylglycerol + sn-Glycerol 3-phosphate → CMP + H+ + Phosphatidylglycerophosphate (dioctadec-11-enoyl, n-C18:1)  (cytosol)
   Genes: sll1522
   MetaNetX MNXR102596

29. Phosphatidylglycerol phosphate phosphatase (n-C18:1), EC 3.1.3.27
   H2O + Phosphatidylglycerophosphate (dioctadec-11-enoyl, n-C18:1) → Phosphatidylglycerol (dioctadec-11-enoyl, n-C18:1) + Orthophosphate + 2 H+  (cytosol)
   MetaNetX MNXR102567

Genes: slr1755, sll1973, slr1510, sll1848, sll1752, slr2060, sll0545, slr0054, slr1369, sll1522

Subsystem: Glycerophospholipid metabolism